Organism: Mus musculus
Category: Metabolic

Summary:
A triglyceride (TG, triacylglycerol, TAG, or triacylglyceride) is an ester derived from glycerol and three fatty acids. Triglycerides are the main constituents of body fat in humans and other animals, as well as vegetable fat. They are also present in the blood to enable the bidirectional transference of adipose fat and blood glucose from the liver, and are a major component of human skin oils (Wikipedia). De novo biosynthesis of triglycerides is also known as the phosphatidic acid pathway, and it is mainly associated with the liver and adipose tissue. All membrane-localized enzymes are coloured dark green in the image. First, dihydroxyacetone phosphate (or glycerone phosphate) from glycolysis is used by the cytosolic enzyme glycerol-3-phosphate dehydrogenase [NAD(+)] to synthesize sn-glycerol 3-phosphate. Second, the mitochondrial outer membrane enzyme glycerol-3-phosphate acyltransferase esterifies an acyl-group to the sn-1 position of sn-glycerol 3-phosphate to form 1-acyl-sn-glycerol 3-phosphate (lysophosphatidic acid or LPA). The next three steps are localized to the endoplasmic reticulum membrane. The enzyme 1-acyl-sn-glycerol-3-phosphate acyltransferase converts LPA into phosphatidic acid (1,2-diacyl-sn-glycerol 3-phosphate) by esterifying an acyl-group to the sn-2 position of the glycerol backbone. Next, magnesium-dependent phosphatidate phosphatase catalyzes the conversion of phosphatidic acid into diacylglycerol. Last, the enzyme diacylglycerol O-acyltransferase synthesizes triacylglycerol from diacylglycerol and a fatty acyl-CoA.

Reactions and transport:
1. NADH + Dihydroxyacetone phosphate + Hydrogen Ion => NAD + Glycerol 3-phosphate; catalysed by Glycerol-3-phosphate dehydrogenase [NAD(+)], cytoplasmic (Gpd1)
2. Palmityl-CoA + Glycerol 3-phosphate => Coenzyme A + LPA(16:0/0:0); catalysed by Glycerol-3-phosphate acyltransferase 1, mitochondrial (Gpam)
3. Transport: LPA(16:0/0:0) [Mitochondrial Outer Membrane] => LPA(16:0/0:0) [Endoplasmic Reticulum Membrane]
4. Linoleoyl-CoA + LPA(16:0/0:0) => Coenzyme A + PA(16:0/18:2(9Z,12Z)); catalysed by 1-acyl-sn-glycerol-3-phosphate acyltransferase beta (Agpat2)
5. Water + PA(16:0/18:2(9Z,12Z)) => DG(16:0/18:2(9Z,12Z)/0:0) + Phosphate; catalysed by Phosphatidate phosphatase LPIN1 (Lpin1)
6. Osbondoyl-CoA + DG(16:0/18:2(9Z,12Z)/0:0) => Coenzyme A + TG(16:0/18:2(9Z,12Z)/22:5(4Z,7Z,10Z,13Z,16Z)); catalysed by Diacylglycerol O-acyltransferase 1 (Dgat1)

Linked pathways:
Glycolysis via Dihydroxyacetone phosphate

Proteins:
Diacylglycerol O-acyltransferase 1 (Dgat1, Q9Z2A7); Glycerol-3-phosphate acyltransferase 1, mitochondrial (Gpam, Q61586); Phosphatidate phosphatase LPIN1 (Lpin1, Q91ZP3); 1-acyl-sn-glycerol-3-phosphate acyltransferase beta (Agpat2, Q8K3K7); Glycerol-3-phosphate dehydrogenase [NAD(+)], cytoplasmic (Gpd1, P13707)

Metabolites:
Coenzyme A; DG(16:0/18:2(9Z,12Z)/0:0); Dihydroxyacetone phosphate; Glycerol 3-phosphate; Hydrogen Ion; LPA(16:0/0:0); Linoleoyl-CoA; NAD; NADH; Osbondoyl-CoA; PA(16:0/18:2(9Z,12Z)); Palmityl-CoA; Phosphate; TG(16:0/18:2(9Z,12Z)/22:5(4Z,7Z,10Z,13Z,16Z)); Water

Pathway: De Novo Triacylglycerol Biosynthesis TG(16:0/18:2(9Z,12Z)/22:5(4Z,7Z,10Z,13Z,16Z)) (SMP0065257, PW066267)